Purine and Pyrimidine Biosynthesis in an organism or community that the file does not name
Subsystem of SRR9275409.asm1 (Gibbons-Lab/2021_microbiome_course_data), a genome-scale metabolic model of an organism or community that the file does not name. It holds 28 reactions and 32 genes.
The model file names no subsystems; reactions are grouped by the subsystem or pathway that their identifiers have in BiGG, VMH, KEGG or MetaCyc, so a group may be only a fragment of its pathway.

1. Adenylosuccinate synthase (ADSS), EC 6.3.4.4
   L-Aspartate + GTP + IMP -> N6-(1,2-Dicarboxyethyl)-AMP + GDP + 2 H+ + Phosphate  (cytosol)
   Genes: k141_0_7
   Rhea 15753, 15754; KEGG R01135; MetaNetX MNXR95495

2. Adenylsuccinate lyase (ADSL1r), EC 4.3.2.2
   N6-(1,2-Dicarboxyethyl)-AMP <-> AMP + Fumarate  (cytosol)
   Genes: k141_101_9
   Rhea 16853, 16854; KEGG R01083; MetaNetX MNXR95493

3. Adenylosuccinate lyase (ADSL2r), EC 4.3.2.2
   (S)-2-[5-Amino-1-(5-phospho-D-ribosyl)imidazole-4-carboxamido]succinate <-> 5-Amino-1-(5-Phospho-D-ribosyl)imidazole-4-carboxamide + Fumarate  (cytosol)
   Genes: k141_101_9
   Rhea 23920, 23921; KEGG R04559; MetaNetX MNXR108966

4. Phosphoribosylaminoimidazolecarboxamide formyltransferase (AICART), EC 2.1.2.3
   10-Formyltetrahydrofolate + 5-Amino-1-(5-Phospho-D-ribosyl)imidazole-4-carboxamide <-> 5-Formamido-1-(5-phospho-D-ribosyl)imidazole-4-carboxamide + 5,6,7,8-Tetrahydrofolate  (cytosol)
   Genes: k141_101_75 or k141_74_148
   Rhea 22192, 22193; KEGG R04560; MetaNetX MNXR95639

5. IMP cyclohydrolase (IMPC), EC 2.1.2.3, 3.5.4.10
   H2O + IMP <-> 5-Formamido-1-(5-phospho-D-ribosyl)imidazole-4-carboxamide  (cytosol)
   Genes: k141_101_75 or k141_74_148
   Rhea 18445, 18446; KEGG R01127; MetaNetX MNXR100783

6. Phosphoribosylglycinamide formyltransferase (GARFT), EC 2.1.2.2
   10-Formyltetrahydrofolate + N1-(5-Phospho-D-ribosyl)glycinamide <-> N2-Formyl-N1-(5-phospho-D-ribosyl)glycinamide + H+ + 5,6,7,8-Tetrahydrofolate  (cytosol)
   Genes: k141_111_7 or k141_151_153 or k141_88_127 or k141_88_82
   Rhea 15053, 15054; KEGG R04325; MetaNetX MNXR99623

7. Phosphoribosylformylglycinamidine synthase (PRFGS), EC 6.3.5.3
   ATP + N2-Formyl-N1-(5-phospho-D-ribosyl)glycinamide + L-Glutamine + H2O -> ADP + 2-(Formamido)-N1-(5-phospho-D-ribosyl)acetamidine + L-Glutamate + 2 H+ + Phosphate  (cytosol)
   Genes: k141_119_71
   Rhea 17129, 17130; MetaNetX MNXR138721

8. Phosphoribosylaminoimidazole synthase (PRAIS), EC 6.3.3.1
   ATP + 2-(Formamido)-N1-(5-phospho-D-ribosyl)acetamidine -> ADP + 5-amino-1-(5-phospho-D-ribosyl)imidazole + H+ + Phosphate  (cytosol)
   Genes: k141_88_82
   Rhea 23032, 23033; MetaNetX MNXR138720

9. Phosphoribosylaminoimidazole carboxylase (AIRC2), EC 6.3.4.18
   5-amino-1-(5-phospho-D-ribosyl)imidazole + ATP + Bicarbonate -> 5-phosphoribosyl-5-carboxyaminoimidazole + ADP + H+ + Phosphate  (cytosol)
   Genes: k141_151_153 or k141_24_54
   Rhea 19317, 19318; MetaNetX MNXR95644

10. Phosphoribosylaminoimidazole carboxylase (mutase rxn) (AIRC3), EC 5.4.99.18
   5-amino-1-(5-phospho-D-ribosyl)imidazole-4-carboxylate <-> 5-phosphoribosyl-5-carboxyaminoimidazole  (cytosol)
   Genes: k141_24_54
   Rhea 13193, 13194; KEGG R07405; MetaNetX MNXR95645

11. Fumarate dependent DHORD (DHORDfum), EC 1.3.98.1
   (S)-Dihydroorotate + Fumarate -> Orotate + Succinate  (cytosol)
   Genes: k141_111_25 or k141_33_78
   Rhea 30059, 30060; KEGG R01867; MetaNetX MNXR97425

12. Orotate phosphoribosyltransferase (ORPT), EC 2.4.2.10
   Orotidine 5'-phosphate + Diphosphate <-> Orotate + 5-Phospho-alpha-D-ribose 1-diphosphate  (cytosol)
   Genes: k141_88_286
   Rhea 10380, 10381; KEGG R01870; MetaNetX MNXR102231

13. Glutamine phosphoribosyldiphosphate amidotransferase (GLUPRT), EC 2.4.2.14
   L-Glutamine + H2O + 5-Phospho-alpha-D-ribose 1-diphosphate -> L-Glutamate + Diphosphate + 5-Phospho-beta-D-ribosylamine  (cytosol)
   Genes: k141_111_163 or k141_46_8
   Rhea 14905, 14906; KEGG R01072; MetaNetX MNXR100287

14. Phosphoribosylglycinamide synthase (PRAGSr), EC 6.3.4.13
   ATP + Glycine + 5-Phospho-beta-D-ribosylamine <-> ADP + N1-(5-Phospho-D-ribosyl)glycinamide + H+ + Phosphate  (cytosol)
   Genes: k141_88_82
   KEGG R04144; MetaNetX MNXR103139

15. GAR transformylase-T (GART), EC 2.1.2.-
   ATP + Formate + N1-(5-Phospho-D-ribosyl)glycinamide -> ADP + N2-Formyl-N1-(5-phospho-D-ribosyl)glycinamide + H+ + Phosphate  (cytosol)
   Genes: k141_151_153 or k141_88_127
   Rhea 24829, 24830; KEGG R06974; MetaNetX MNXR100042

16. Aspartate carbamoyltransferase (ASPCT), EC 2.1.3.2
   L-Aspartate + Carbamoyl phosphate -> N-Carbamoyl-L-aspartate + H+ + Phosphate  (cytosol)
   Genes: k141_111_161 or k141_33_109 or (k141_33_109 and k141_90_45)
   Rhea 20013, 20014; KEGG R01397; MetaNetX MNXR96080

17. Dihydroorotase (DHORTS), EC 3.5.2.3
   (S)-Dihydroorotate + H2O <-> N-Carbamoyl-L-aspartate + H+  (cytosol)
   Genes: k141_111_161 or k141_133_93 or k141_90_45
   Rhea 24296, 24297; KEGG R01993; MetaNetX MNXR97428

18. CTP synthase (glutamine) (CTPS2), EC 6.3.4.2
   ATP + L-Glutamine + H2O + UTP -> ADP + CTP + L-Glutamate + 2 H+ + Phosphate  (cytosol)
   Genes: k141_107_22
   Rhea 26426, 26427; KEGG R00573; MetaNetX MNXR96945

19. Dihydoorotic acid dehydrogenase (quinone8) (DHORD2)
   (S)-Dihydroorotate + Ubiquinone-8 -> Orotate + Ubiquinol-8  (cytosol)
   Genes: k141_33_79 or (k141_33_78 and k141_33_79)
   Rhea 28687, 28688; MetaNetX MNXR97418

20. Dihydroorotic acid (menaquinone-8) (DHORD5)
   (S)-Dihydroorotate + Menaquinone 8 -> Menaquinol 8 + Orotate  (cytosol)
   Genes: k141_33_78 and k141_33_79
   Rhea 29199, 29200; MetaNetX MNXR97421

21. Dihydoorotic acid dehydrogenase  irreversible (DHORDi), EC 1.3.99.11
   (S)-Dihydroorotate + O2 -> Hydrogen peroxide + Orotate  (cytosol)
   Genes: k141_33_78 and k141_33_79
   Rhea 15441, 15442; MetaNetX MNXR97426

22. IMP dehydrogenase (IMPD), EC 1.1.1.205
   H2O + IMP + NAD+ -> H+ + NADH + Xanthosine 5'-phosphate  (cytosol)
   Genes: k141_133_17 or k141_68_76
   Rhea 11708, 11709; KEGG R01130; MetaNetX MNXR100830

23. GMP synthase (GMPS), EC 6.3.5.2
   ATP + Ammonium + Xanthosine 5'-phosphate -> AMP + GMP + 2 H+ + Diphosphate  (cytosol)
   Genes: k141_142_46 or k141_142_47
   Rhea 18301, 18302; KEGG R01230; MetaNetX MNXR100383

24. Guanylate kinase  GMPdATP (GK2), EC 2.7.4.8
   DATP + GMP <-> DADP + GDP  (cytosol)
   Genes: k141_101_28
   MetaNetX MNXR100145

25. GMP synthase (GMPS2), EC 6.3.5.2
   ATP + L-Glutamine + H2O + Xanthosine 5'-phosphate -> AMP + L-Glutamate + GMP + 2 H+ + Diphosphate  (cytosol)
   Genes: k141_142_46 or k141_142_47
   Rhea 11680, 11681; KEGG R01231; MetaNetX MNXR100384

26. Orotidine-5'-phosphate decarboxylase (OMPDC), EC 4.1.1.23
   H+ + Orotidine 5'-phosphate -> CO2 + UMP  (cytosol)
   Genes: k141_119_87
   Rhea 11596, 11597; KEGG R00965; MetaNetX MNXR102190

27. Phosphoribosylaminoimidazolesuccinocarboxamide synthase (PRASCSi), EC 6.3.2.6
   5-amino-1-(5-phospho-D-ribosyl)imidazole-4-carboxylate + L-Aspartate + ATP -> (S)-2-[5-Amino-1-(5-phospho-D-ribosyl)imidazole-4-carboxamido]succinate + ADP + H+ + Phosphate  (cytosol)
   Genes: k141_162_80
   Rhea 22628, 22629; KEGG R04591; MetaNetX MNXR108987

28. YUMP synthetase (YUMPS)
   Alpha-D-Ribose 5-phosphate + Uracil <-> H2O + Pseudouridine 5 phosphate  (cytosol)
   Genes: k141_162_83 or k141_88_6 or (k141_101_10 and k141_113_85)
   MetaNetX MNXR103310

Genes: k141_101_9, k141_0_7, k141_101_75, k141_74_148, k141_151_153, k141_24_54, k141_111_161, k141_33_109, k141_90_45, k141_107_22, k141_33_79, k141_33_78, k141_111_25, k141_133_93, k141_111_7, k141_88_127, k141_88_82, k141_101_28, k141_111_163, k141_46_8, k141_142_46, k141_142_47, k141_133_17, k141_68_76, k141_119_87, k141_88_286, k141_162_80, k141_119_71, k141_162_83, k141_88_6, k141_101_10, k141_113_85